A KEGG organism pathway
Organism: Microbacterium testaceum (Prokaryotes > Bacteria > Actinomycetota > Microbacterium) (part 2 of 3)
The steps and any description are KEGG's general ones. This genome's genes are matched to them by orthology.

## Reaction sequence 16 (genes listed for only part of it)
(1) D-Glucose 1-phosphate <=> ADP-glucose. ATP + D-Glucose 1-phosphate <=> Diphosphate + ADP-glucose (R00948, EC 2.7.7.27). Catalysed by glucose-1-phosphate adenylyltransferase: glgC (MTES_3627).
(2) ADP-glucose <=> Amylose. Reaction R02421. No gene is listed for this step.
(3) Amylose <=> Starch (R02110, EC 2.4.1.18). Catalysed by 1,4-alpha-glucan branching enzyme: MTES_3286.
(4) Starch <=> Maltodextrin. Starch + n H2O <=> (n+1) Maltodextrin (R11261, EC 3.2.1.68). Catalysed by isoamylase: MTES_1011.
(5) Maltodextrin <=> 1-alpha-D-[(1->4)-alpha-D-Glucosyl](n-1)-alpha-D-glucopyranoside (R01824, EC 5.4.99.15). Catalysed by (1->4)-alpha-D-glucan 1-alpha-D-glucosylmutase: MTES_1010.
(6) 1-alpha-D-[(1->4)-alpha-D-Glucosyl](n-1)-alpha-D-glucopyranoside <=> alpha,alpha-Trehalose. 1-alpha-D-[(1->4)-alpha-D-Glucosyl](n-1)-alpha-D-glucopyranoside + H2O <=> alpha,alpha-Trehalose + Maltodextrin (R11256, EC 3.2.1.141). Catalysed by maltooligosyltrehalose trehalohydrolase: MTES_1009.

## Reaction sequence 17 (genes listed for only part of it)
(1) Chorismate <=> Anthranilate. Reaction R00985 or R00986. No gene is listed for this step.
(2) Anthranilate <=> N-(5-Phospho-D-ribosyl)anthranilate. N-(5-Phospho-D-ribosyl)anthranilate + Diphosphate <=> Anthranilate + 5-Phospho-alpha-D-ribose 1-diphosphate (R01073, EC 2.4.2.18). Catalysed by anthranilate phosphoribosyltransferase: trpD (MTES_0074).
(3) N-(5-Phospho-D-ribosyl)anthranilate <=> 1-(2-Carboxyphenylamino)-1-deoxy-D-ribulose 5-phosphate (R03509, EC 5.3.1.24). Catalysed by phosphoribosyl isomerase A: priA.
(4) 1-(2-Carboxyphenylamino)-1-deoxy-D-ribulose 5-phosphate <=> Indoleglycerol phosphate. 1-(2-Carboxyphenylamino)-1-deoxy-D-ribulose 5-phosphate <=> Indoleglycerol phosphate + CO2 + H2O (R03508, EC 4.1.1.48). Catalysed by indole-3-glycerol phosphate synthase: trpC (MTES_3555).
(5) Indoleglycerol phosphate <=> L-Tryptophan. L-Serine + Indoleglycerol phosphate <=> L-Tryptophan + D-Glyceraldehyde 3-phosphate + H2O (R02722, EC 4.2.1.20). Catalysed by tryptophan synthase alpha chain: trpA (MTES_3557); tryptophan synthase beta chain: trpB (MTES_3556).

## Reaction sequence 18 (genes listed for only part of it)
(1) L-Valine <=> 3-Methyl-2-oxobutanoic acid. Reaction R01214 (ilvE), as in step 5 of reaction sequence 1.
(2) 3-Methyl-2-oxobutanoic acid <=> 2-Dehydropantoate. 5,10-Methylenetetrahydrofolate + 3-Methyl-2-oxobutanoic acid + H2O <=> Tetrahydrofolate + 2-Dehydropantoate (R01226, EC 2.1.2.11). Catalysed by 3-methyl-2-oxobutanoate hydroxymethyltransferase: MTES_1048.
(3) 2-Dehydropantoate <=> (R)-Pantoate. Reaction R02472. No gene is listed for this step.
(4) New starting compound: L-Aspartate <=> beta-Alanine. L-Aspartate <=> beta-Alanine + CO2 (R00489, EC 4.1.1.15). Catalysed by glutamate decarboxylase: MTES_1922.
(5) (R)-Pantoate + beta-Alanine <=> Pantothenate. ATP + (R)-Pantoate + beta-Alanine <=> AMP + Diphosphate + Pantothenate (R02473, EC 6.3.2.1). Catalysed by pantoate--beta-alanine ligase: MTES_1047, MTES_1071.

## Reaction sequence 19
(1) Chorismate <=> Prephenate (R01715, EC 5.4.99.5). Catalysed by chorismate mutase: MTES_1426.
(2) Prephenate <=> Phenylpyruvate. Prephenate <=> Phenylpyruvate + H2O + CO2 (R01373, EC 4.2.1.51). Catalysed by prephenate dehydratase: pheA (MTES_2106).
(3) Phenylpyruvate <=> L-Phenylalanine. L-Phenylalanine + 2-Oxoglutarate <=> Phenylpyruvate + L-Glutamate (R00694, EC 2.6.1.1, 2.6.1.9). Catalysed by aspartate aminotransferase: aspC (MTES_2419); histidinol-phosphate aminotransferase: hisC1, hisC2.

## Further reactions
OPC8-CoA <=> trans-2-Enoyl-OPC8-CoA. OPC8-CoA + FAD <=> trans-2-Enoyl-OPC8-CoA + FADH2 (R07888, EC 1.3.3.6). Catalysed by acyl-CoA oxidase: MTES_1132.
3-Oxo-OPC8-CoA <=> OPC6-CoA. OPC6-CoA + Acetyl-CoA <=> CoA + 3-Oxo-OPC8-CoA (R07891, EC 2.3.1.16). Catalysed by acetyl-CoA acyltransferase: atoB (MTES_3479).
OPC6-CoA <=> trans-2-Enoyl-OPC6-CoA. OPC6-CoA + FAD <=> trans-2-Enoyl-OPC6-CoA + FADH2 (R07892, EC 1.3.3.6). Catalysed by acyl-CoA oxidase: MTES_1132.
3-Oxo-OPC6-CoA <=> OPC4-CoA. OPC4-CoA + Acetyl-CoA <=> CoA + 3-Oxo-OPC6-CoA (R07895, EC 2.3.1.16). Catalysed by acetyl-CoA acyltransferase: atoB.
OPC4-CoA <=> trans-2-Enoyl-OPC4-CoA. OPC4-CoA + FAD <=> trans-2-Enoyl-OPC4-CoA + FADH2 (R07896, EC 1.3.3.6). Catalysed by acyl-CoA oxidase: MTES_1132.
3-Oxo-OPC4-CoA <=> (+)-7-Isojasmonic acid CoA. (+)-7-Isojasmonic acid CoA + Acetyl-CoA <=> CoA + 3-Oxo-OPC4-CoA (R07899, EC 2.3.1.16). Catalysed by acetyl-CoA acyltransferase: atoB.
Geranylgeranyl diphosphate <=> Prephytoene diphosphate. 2 Geranylgeranyl diphosphate <=> Diphosphate + Prephytoene diphosphate (R02065, EC 2.5.1.32). Catalysed by 15-cis-phytoene synthase: MTES_3132.
Prephytoene diphosphate <=> 15-cis-Phytoene. Prephytoene diphosphate <=> Diphosphate + 15-cis-Phytoene (R04218, EC 2.5.1.32). Catalysed by 15-cis-phytoene synthase: MTES_3132.
Acetyl-CoA <=> Acetoacetyl-CoA. 2 Acetyl-CoA <=> CoA + Acetoacetyl-CoA (R00238, EC 2.3.1.16, 2.3.1.9). Catalysed by acetyl-CoA C-acetyltransferase: MTES_1930, yhfS (MTES_1943), MTES_3189; acetyl-CoA acyltransferase: atoB.
Chorismate <=> 2-Amino-2-deoxyisochorismate. 2-Amino-2-deoxyisochorismate + L-Glutamate <=> Chorismate + L-Glutamine (R08956, EC 2.6.1.86). Catalysed by 2-amino-4-deoxychorismate synthase: MTES_0388.
2-Phosphoglycolate <=> Glycolate. 2-Phosphoglycolate + H2O <=> Glycolate + Orthophosphate (R01334, EC 3.1.3.18). Catalysed by phosphoglycolate phosphatase: MTES_1476.
Glycolate + Oxygen <=> Glyoxylate + Hydrogen peroxide (R00475, EC 1.1.3.15). Catalysed by glycolate dehydrogenase FAD-linked subunit: MTES_0685, MTES_1312.
Hydrogen peroxide <=> Oxygen. 2 Hydrogen peroxide <=> Oxygen + 2 H2O (R00009, EC 1.11.1.6). Catalysed by catalase: MTES_0040.
Glyoxylate + L-Glutamate <=> 2-Oxoglutarate + Glycine. Glycine + 2-Oxoglutarate <=> Glyoxylate + L-Glutamate (R00372, EC 2.6.1.-). Catalysed by 2-aminoadipate transaminase: MTES_1307.
Glycine <=> L-Serine. 5,10-Methylenetetrahydrofolate + Glycine + H2O <=> Tetrahydrofolate + L-Serine (R00945, EC 2.1.2.1). Catalysed by glycine hydroxymethyltransferase: glyA (MTES_0683).
Glycine <=> Ammonia. Glycine + Tetrahydrofolate + NAD+ <=> 5,10-Methylenetetrahydrofolate + Ammonia + CO2 + NADH + H+ (R01221, EC 1.4.1.27). Catalysed by glycine cleavage system P protein (glycine dehydrogenase): gcvP (MTES_3069); dihydrolipoyl dehydrogenase: MTES_0129, MTES_3458; glycine cleavage system T protein (aminomethyltransferase): MTES_3067; glycine cleavage system H protein: gcvH (MTES_3068).
2-Methoxy-6-all-trans-polyprenyl-1,4-benzoquinol <=> 5-Methoxy-2-methyl-3-(all-trans-polyprenyl)benzene-1,4-diol. S-Adenosyl-L-methionine + 2-Methoxy-6-all-trans-polyprenyl-1,4-benzoquinol <=> S-Adenosyl-L-homocysteine + 5-Methoxy-2-methyl-3-(all-trans-polyprenyl)benzene-1,4-diol (R09737, EC 2.1.1.201). Catalysed by demethylmenaquinone methyltransferase / 2-methoxy-6-polyprenyl-1,4-benzoquinol methylase: ubiE.
D-Fructose 6-phosphate <=> D-Mannose 6-phosphate. D-Mannose 6-phosphate <=> D-Fructose 6-phosphate (R00772, EC 5.3.1.8). Catalysed by mannose-6-phosphate isomerase: MTES_0547.
D-Mannose 6-phosphate <=> D-Mannose 1-phosphate (R01818, EC 5.4.2.8). Catalysed by phosphomannomutase: cpsG (MTES_0600).
D-Mannose 1-phosphate <=> GDP-mannose. GTP + D-Mannose 1-phosphate <=> Diphosphate + GDP-mannose (R00885, EC 2.7.7.13). Catalysed by mannose-1-phosphate guanylyltransferase: manC (MTES_0623).
L-Galactose <=> L-Galactono-1,4-lactone. L-Galactose + NAD+ <=> L-Galactono-1,4-lactone + NADH + H+ (R07675, EC 1.1.1.122). Catalysed by D-threo-aldose 1-dehydrogenase: MTES_2573.
Anthraniloyl-CoA <=> 2-Methylquinolin-4-ol. Anthraniloyl-CoA + 2 Malonyl-CoA <=> 2-Methylquinolin-4-ol + 3 CO2 + 3 CoA (R12049, EC 2.3.1.-). Catalysed by acyl carrier protein: acpP (MTES_3431).
Indoleglycerol phosphate <=> Indole. Indoleglycerol phosphate <=> Indole + D-Glyceraldehyde 3-phosphate (R02340, EC 4.2.1.20). Catalysed by tryptophan synthase alpha chain: trpA; tryptophan synthase beta chain: trpB.
L-Methionine <=> S-Adenosyl-L-methionine. Orthophosphate + Diphosphate + S-Adenosyl-L-methionine <=> ATP + L-Methionine + H2O (R00177, EC 2.5.1.6). Catalysed by S-adenosylmethionine synthetase: metK (MTES_3544).
2-Hydroxy-7-methoxy-5-methyl-1-naphthoate <=> 2-Hydroxy-7-methoxy-5-methyl-1-naphthoyl-CoA. ATP + 2-Hydroxy-7-methoxy-5-methyl-1-naphthoate + CoA <=> AMP + Diphosphate + 2-Hydroxy-7-methoxy-5-methyl-1-naphthoyl-CoA (R10771, EC 6.2.1.43). Catalysed by 2-hydroxy-7-methoxy-5-methyl-1-naphthoate---CoA ligase: MTES_3604.
L-Arogenate <=> L-Phenylalanine. L-Arogenate <=> L-Phenylalanine + H2O + CO2 (R00691, EC 4.2.1.51). Catalysed by prephenate dehydratase: pheA.
3-Dehydroshikimate <=> 3,4-Dihydroxybenzoate. 3-Dehydroshikimate <=> 3,4-Dihydroxybenzoate + H2O (R01627, EC 4.2.1.118). Catalysed by 3-dehydroshikimate dehydratase: MTES_3526.
trans,trans-Farnesyl diphosphate <=> di-trans,poly-cis-Undecaprenyl diphosphate. trans,trans-Farnesyl diphosphate + 8 Isopentenyl diphosphate <=> di-trans,poly-cis-Undecaprenyl diphosphate + 8 Diphosphate (R06447, EC 2.5.1.31). Catalysed by undecaprenyl diphosphate synthase: uppS (MTES_3403).
trans,trans-Farnesyl diphosphate <=> all-trans-Heptaprenyl diphosphate. trans,trans-Farnesyl diphosphate + 4 Isopentenyl diphosphate <=> all-trans-Heptaprenyl diphosphate + 4 Diphosphate (R09247, EC 2.5.1.30). Catalysed by heptaprenyl diphosphate synthase component 1: MTES_2354.
Acyl-carrier protein + Malonyl-CoA <=> Malonyl-[acyl-carrier protein]. Malonyl-CoA + Acyl-carrier protein <=> CoA + Malonyl-[acyl-carrier protein] (R01626, EC 2.3.1.39). Catalysed by [acyl-carrier-protein] S-malonyltransferase: fabD (MTES_3433).
Acetyl-CoA <=> Malonyl-CoA. ATP + Acetyl-CoA + HCO3- <=> ADP + Orthophosphate + Malonyl-CoA (R00742, EC 6.4.1.2). Catalysed by acetyl-CoA/propionyl-CoA/long-chain acyl-CoA carboxylase, biotin carboxylase, biotin carboxyl carrier protein: accC (MTES_0597).
Acetate <=> Acetyl-CoA. ATP + Acetate + CoA <=> AMP + Diphosphate + Acetyl-CoA (R00235, EC 6.2.1.1). Catalysed by acetyl-CoA synthetase: MTES_2362, MTES_2666.
Propanoyl-CoA + Acetyl-CoA <=> 2-Methylacetoacetyl-CoA. Propanoyl-CoA + Acetyl-CoA <=> CoA + 2-Methylacetoacetyl-CoA (R00927, EC 2.3.1.16). Catalysed by acetyl-CoA acyltransferase: atoB.
cis-beta-D-Glucosyl-2-hydroxycinnamate <=> cis-2-Hydroxycinnamate. cis-beta-D-Glucosyl-2-hydroxycinnamate + H2O <=> cis-2-Hydroxycinnamate + D-Glucose (R04998, EC 3.2.1.21). Catalysed by beta-glucosidase: MTES_1715, MTES_1988, MTES_2035, MTES_2447, MTES_2855; beta-glucosidase: MTES_1223, MTES_1957.
Acetaldehyde <=> Acetate. Acetaldehyde + NADP+ + H2O <=> Acetate + NADPH + H+ (R00711, EC 1.2.1.-). Catalysed by aldehyde dehydrogenase: MTES_1530.
Malonyl-CoA <=> Dodecanoyl-[acyl-carrier protein]. Malonyl-CoA + Acetyl-CoA <=> Dodecanoyl-[acyl-carrier protein] (R11671). Catalysed by 3-oxoacyl-[acyl-carrier protein] reductase: MTES_1666, MTES_2400, fabG (MTES_3631); [acyl-carrier-protein] S-malonyltransferase: fabD.
L-Aspartate <=> Oxaloacetate. L-Aspartate + 2-Oxoglutarate <=> Oxaloacetate + L-Glutamate (R00355, EC 2.6.1.1). Catalysed by aspartate aminotransferase: aspC.
Phosphoenolpyruvate + Glycerone <=> Pyruvate + Glycerone phosphate (R01012, EC 2.7.1.121). Catalysed by phosphoenolpyruvate---glycerone phosphotransferase subunit DhaK: dhaK (MTES_0395).
Pyruvate <=> Phosphoenolpyruvate. ATP + Pyruvate <=> ADP + Phosphoenolpyruvate (R00200, EC 2.7.1.40). Catalysed by pyruvate kinase: pyk (MTES_3561).
Pyruvate <=> Acetyl-CoA. Pyruvate + CoA + NAD+ <=> Acetyl-CoA + CO2 + NADH + H+ (R00209, EC 1.2.1.104). Catalysed by pyruvate dehydrogenase E1 component subunit alpha: MTES_0219; pyruvate dehydrogenase E1 component subunit beta: MTES_0220; pyruvate dehydrogenase E1 component: aceE (MTES_3435); dihydrolipoyl dehydrogenase: MTES_0129, MTES_3458; pyruvate dehydrogenase E2 component (dihydrolipoyllysine-residue acetyltransferase): MTES_0221, MTES_3457.
Oxaloacetate <=> Phosphoenolpyruvate. GTP + Oxaloacetate <=> GDP + Phosphoenolpyruvate + CO2 (R00431, EC 4.1.1.32). Catalysed by phosphoenolpyruvate carboxykinase (GTP): pckG (MTES_0639).
Oxaloacetate <=> Phosphoenolpyruvate. ITP + Oxaloacetate <=> IDP + Phosphoenolpyruvate + CO2 (R00726, EC 4.1.1.32). Catalysed by phosphoenolpyruvate carboxykinase (GTP): pckG.
Sinapyl alcohol <=> Syringyl lignin (R03919, EC 1.11.1.21). Catalysed by catalase-peroxidase: MTES_0538.
Dopamine <=> 3,4-Dihydroxyphenylacetaldehyde. Dopamine + H2O + Oxygen <=> 3,4-Dihydroxyphenylacetaldehyde + Ammonia + Hydrogen peroxide (R04300, EC 1.4.3.21, 1.4.3.4). Catalysed by monoamine oxidase: MTES_1160; primary-amine oxidase: MTES_0658, MTES_2618.
L-Tyrosine <=> 3-(4-Hydroxyphenyl)pyruvate. L-Tyrosine + 2-Oxoglutarate <=> 3-(4-Hydroxyphenyl)pyruvate + L-Glutamate (R00734, EC 2.6.1.1, 2.6.1.9). Catalysed by aspartate aminotransferase: aspC; histidinol-phosphate aminotransferase: hisC1, hisC2.
Coniferyl alcohol <=> Guaiacyl lignin (R02596, EC 1.11.1.21). Catalysed by catalase-peroxidase: MTES_0538.
4-Coumaryl alcohol <=> p-Hydroxyphenyl lignin (R04007, EC 1.11.1.21). Catalysed by catalase-peroxidase: MTES_0538.
Isopentenyl diphosphate + Geranyl diphosphate <=> 2-cis,6-trans-Farnesyl diphosphate. Geranyl diphosphate + Isopentenyl diphosphate <=> 2-cis,6-trans-Farnesyl diphosphate + Diphosphate (R08528, EC 2.5.1.68). Catalysed by short-chain Z-isoprenyl diphosphate synthase: uppS (MTES_3009).
Dimethylallyl diphosphate <=> tRNA containing 6-isopentenyladenosine. Dimethylallyl diphosphate + tRNA adenine <=> Diphosphate + tRNA containing 6-isopentenyladenosine (R01122, EC 2.5.1.75). Catalysed by tRNA dimethylallyltransferase: miaA (MTES_0301).
Dimethylallyl diphosphate <=> 1-Hydroxy-2-methyl-2-butenyl 4-diphosphate. Dimethylallyl diphosphate + 2 Oxidized ferredoxin + H2O <=> 1-Hydroxy-2-methyl-2-butenyl 4-diphosphate + 2 Reduced ferredoxin + 2 H+ (R08210, EC 1.17.7.4). Catalysed by 4-hydroxy-3-methylbut-2-en-1-yl diphosphate reductase: ispH.
Menaquinone <=> Menaquinol. Menaquinone + H+ + NADH <=> Menaquinol + NAD+ (R02964, EC 1.6.5.2). Catalysed by NAD(P)H dehydrogenase (quinone): MTES_0064, MTES_2235, MTES_2411.
6-Amino-6-deoxyfutalosine <=> Futalosine. 6-Amino-6-deoxyfutalosine + H2O <=> Futalosine + Ammonia (R10695, EC 3.5.4.40). Catalysed by aminodeoxyfutalosine deaminase: MTES_1559, MTES_2328.
Phylloquinol <=> Phylloquinone. Phylloquinone + NADH + H+ <=> Phylloquinol + NAD+ (R03816, EC 1.6.5.2). Catalysed by NAD(P)H dehydrogenase (quinone): MTES_0064, MTES_2235, MTES_2411.
(S)-2-Acetolactate <=> (R)-Acetoin. (S)-2-Acetolactate <=> (R)-Acetoin + CO2 (R02948, EC 4.1.1.5). Catalysed by acetolactate decarboxylase: MTES_2822.
L-Valine <=> 3-Methyl-2-oxobutanoic acid. L-Valine + Pyruvate <=> 3-Methyl-2-oxobutanoic acid + L-Alanine (R01215, EC 2.6.1.66). Catalysed by alanine-synthesizing transaminase: aspC (MTES_0521).
L-Valine <=> 3-Methyl-2-oxobutanoic acid. L-Valine + H2O + NAD+ <=> 3-Methyl-2-oxobutanoic acid + Ammonia + NADH + H+ (R01434, EC 1.4.1.9). Catalysed by leucine dehydrogenase: MTES_2824.
L-Isoleucine <=> (S)-3-Methyl-2-oxopentanoic acid. L-Isoleucine + NAD+ + H2O <=> (S)-3-Methyl-2-oxopentanoic acid + Ammonia + NADH + H+ (R02196, EC 1.4.1.9). Catalysed by leucine dehydrogenase: MTES_2824.
2-Oxoglutarate <=> Succinyl-CoA. 2-Oxoglutarate + CoA + NAD+ <=> Succinyl-CoA + CO2 + NADH + H+ (R08549, EC 1.2.1.105). Catalysed by dihydrolipoyl dehydrogenase: MTES_0129, MTES_3458; multifunctional 2-oxoglutarate metabolism enzyme: kgd (MTES_0505).
L-Glutamate <=> 2-Oxoglutarate. 2 L-Glutamate + NADP+ <=> L-Glutamine + 2-Oxoglutarate + NADPH + H+ (R00114, EC 1.4.1.13). Catalysed by glutamate synthase (NADPH) large chain: gltB (MTES_3559); glutamate synthase (NADPH) small chain: gltD (MTES_3560).
L-Glutamate <=> L-Glutamyl 5-phosphate. ATP + L-Glutamate <=> ADP + L-Glutamyl 5-phosphate (R00239, EC 2.7.2.11). Catalysed by glutamate 5-kinase: proB (MTES_3356).
L-Glutamate <=> N-Acetyl-L-glutamate. Acetyl-CoA + L-Glutamate <=> CoA + N-Acetyl-L-glutamate (R00259, EC 2.3.1.1). Catalysed by amino-acid N-acetyltransferase: MTES_1061; glutamate N-acetyltransferase / amino-acid N-acetyltransferase: argJ (MTES_0273).
N-Acetyl-L-glutamate <=> N-Acetyl-L-glutamate 5-phosphate. ATP + N-Acetyl-L-glutamate <=> ADP + N-Acetyl-L-glutamate 5-phosphate (R02649, EC 2.7.2.8). Catalysed by acetylglutamate kinase: argB (MTES_0272).
Uroporphyrinogen I <=> Coproporphyrinogen I. Uroporphyrinogen I <=> Coproporphyrinogen I + 4 CO2 (R04972, EC 4.1.1.37). Catalysed by uroporphyrinogen decarboxylase: hemE.
Coproporphyrinogen III <=> Coproporphyrin III. Coproporphyrinogen III + 3 Oxygen <=> Coproporphyrin III + 3 Hydrogen peroxide (R04178, EC 1.3.3.15). Catalysed by protoporphyrinogen/coproporphyrinogen III oxidase: MTES_1862.
Heme <=> Heme O. Heme + H2O + trans,trans-Farnesyl diphosphate <=> Heme O + Diphosphate (R07411, EC 2.5.1.141). Catalysed by heme o synthase: ctaB (MTES_3650).
Heme O <=> Heme A. Heme O + H2O + 2 Acceptor <=> Heme A + 2 Reduced acceptor (R07412, EC 1.17.99.9). Catalysed by heme a synthase: MTES_3648.
Heme <=> Biliverdin. Heme + 6 Reduced ferredoxin + 3 Oxygen + 6 H+ <=> Biliverdin + Fe2+ + CO + 6 Oxidized ferredoxin + 3 H2O (R11579, EC 1.14.15.20). Catalysed by heme oxygenase (biliverdin-producing, ferredoxin): hmuO (MTES_1696).
3-Phospho-D-glycerate <=> 3-Phospho-D-glyceroyl phosphate. ATP + 3-Phospho-D-glycerate <=> ADP + 3-Phospho-D-glyceroyl phosphate (R01512, EC 2.7.2.3). Catalysed by phosphoglycerate kinase: pgk (MTES_3660).
3-Phospho-D-glycerate <=> 3-Phosphonooxypyruvate. 3-Phospho-D-glycerate + NAD+ <=> 3-Phosphonooxypyruvate + NADH + H+ (R01513, EC 1.1.1.95). Catalysed by D-3-phosphoglycerate dehydrogenase / 2-oxoglutarate reductase: MTES_1123, serA (MTES_3199).
L-Serine <=> Pyruvate. L-Serine <=> Pyruvate + Ammonia (R00220, EC 4.3.1.17, 4.3.1.19). Catalysed by L-serine dehydratase: sdaA (MTES_2268); threonine dehydratase: MTES_3004.
L-Serine <=> O-Phospho-L-serine. O-Phospho-L-serine + H2O <=> L-Serine + Orthophosphate (R00582, EC 3.1.3.3). Catalysed by phosphoserine phosphatase: serB (MTES_3629).
O-Phospho-L-serine <=> 3-Phosphonooxypyruvate. O-Phospho-L-serine + 2-Oxoglutarate <=> 3-Phosphonooxypyruvate + L-Glutamate (R04173, EC 2.6.1.52). Catalysed by phosphoserine aminotransferase: serC (MTES_2769).
L-Serine <=> L-Cysteine. L-Serine + Hydrogen sulfide <=> L-Cysteine + H2O (R00891, EC 4.2.1.22). Catalysed by cystathionine beta-synthase: MTES_2412.
L-Serine <=> L-Cystathionine. L-Serine + L-Homocysteine <=> L-Cystathionine + H2O (R01290, EC 4.2.1.22). Catalysed by cystathionine beta-synthase: MTES_2412.
L-Cystathionine <=> L-Homocysteine. L-Cystathionine + H2O <=> L-Homocysteine + Ammonia + Pyruvate (R01286, EC 4.4.1.13). Catalysed by cysteine-S-conjugate beta-lyase: MTES_3642.
2-(2'-Methylthio)ethylmalic acid <=> 3-(2'-Methylthio)ethylmalic acid (R08620, EC 4.2.1.170). Catalysed by 3-isopropylmalate/(R)-2-methylmalate dehydratase large subunit: leuC.
2-Oxo-5-methylthiopentanoic acid <=> Homomethionine. 2-Oxo-5-methylthiopentanoic acid + L-Amino acid <=> Homomethionine + 2-Oxo acid (R08622, EC 2.6.1.-). Catalysed by branched-chain amino acid aminotransferase: ilvE.
L-Homocysteine <=> L-Methionine. 5-Methyltetrahydropteroyltri-L-glutamate + L-Homocysteine <=> Tetrahydropteroyltri-L-glutamate + L-Methionine (R04405, EC 2.1.1.14). Catalysed by 5-methyltetrahydropteroyltriglutamate--homocysteine methyltransferase: metE (MTES_3415).
L-Homocysteine <=> L-Methionine. S-Methyl-L-methionine + L-Homocysteine <=> 2 L-Methionine (R11063, EC 2.1.1.10). Catalysed by homocysteine S-methyltransferase: MTES_2233.
D-Glycerate <=> 2-Phospho-D-glycerate. D-Glycerate + ATP <=> 2-Phospho-D-glycerate + ADP (R08572, EC 2.7.1.165). Catalysed by glycerate 2-kinase: MTES_2231, MTES_2850.
2-Phospho-D-glycerate <=> Phosphoenolpyruvate. 2-Phospho-D-glycerate <=> Phosphoenolpyruvate + H2O (R00658, EC 4.2.1.11). Catalysed by enolase 1/2/3: eno (MTES_2996).
2-Phospho-D-glycerate <=> 3-Phospho-D-glycerate (R01518, EC 5.4.2.11). Catalysed by 2,3-bisphosphoglycerate-dependent phosphoglycerate mutase: gpmA (MTES_2727).
Ammonia <=> L-Glutamine. L-Glutamine + H2O <=> L-Glutamate + Ammonia (R00256, EC 3.5.1.2, 6.3.5.5). Catalysed by glutaminase: MTES_3410; carbamoyl-phosphate synthase large subunit: carB; carbamoyl-phosphate synthase small subunit: carA; phosphoribosylformylglycinamidine synthase subunit PurQ / glutaminase: purQ (MTES_1228).
L-Proline <=> (S)-1-Pyrroline-5-carboxylate. L-Proline + NAD+ <=> (S)-1-Pyrroline-5-carboxylate + NADH + H+ (R01248, EC 1.5.1.2). Catalysed by pyrroline-5-carboxylate reductase: proC (MTES_2313).
L-Proline <=> (S)-1-Pyrroline-5-carboxylate. L-Proline + NADP+ <=> (S)-1-Pyrroline-5-carboxylate + NADPH + H+ (R01251, EC 1.5.1.2). Catalysed by pyrroline-5-carboxylate reductase: proC.
L-Proline <=> (S)-1-Pyrroline-5-carboxylate. L-Proline + Quinone <=> (S)-1-Pyrroline-5-carboxylate + Hydroquinone (R01253, EC 1.5.5.2). Catalysed by RHH-type transcriptional regulator, proline utilization regulon repressor / proline dehydrogenase / delta 1-pyrroline-5-carboxylate dehydrogenase: MTES_1951, MTES_2384.
ATP + Glycerol <=> ADP + sn-Glycerol 3-phosphate (R00847, EC 2.7.1.30). Catalysed by glycerol kinase: glpk (MTES_0401).
Links sn-Glycerol 3-phosphate and Glycerol. sn-Glycerol 3-phosphate + H2O <=> Glycerol + Orthophosphate (R00841, EC 3.1.3.21). Catalysed by glycerol-1-phosphatase: MTES_2174.
Phosphatidate <=> CDP-diacylglycerol. CTP + Phosphatidate <=> Diphosphate + CDP-diacylglycerol (R01799, EC 2.7.7.41). Catalysed by phosphatidate cytidylyltransferase: MTES_3278.
Phosphatidate <=> 1-Acyl-sn-glycerol 3-phosphate. Phosphatidate + CoA <=> 1-Acyl-sn-glycerol 3-phosphate + Acyl-CoA (R02241, EC 2.3.1.51). Catalysed by 1-acyl-sn-glycerol-3-phosphate acyltransferase: plsC (MTES_0118), plsC (MTES_0394).
ADP <=> ATP. ATP + NDP <=> ADP + Nucleoside triphosphate (R00331, EC 2.7.4.6). Catalysed by nucleoside-diphosphate kinase: ndk (MTES_3348).
L-Ornithine <=> L-Glutamate 5-semialdehyde. L-Ornithine + 2-Oxoglutarate <=> L-Glutamate 5-semialdehyde + L-Glutamate (R00667, EC 2.6.1.13). Catalysed by ornithine--oxo-acid transaminase: rocD1 (MTES_1969).
L-Glutamate 5-semialdehyde <=> L-Glutamyl 5-phosphate. L-Glutamate 5-semialdehyde + Orthophosphate + NADP+ <=> L-Glutamyl 5-phosphate + NADPH + H+ (R03313, EC 1.2.1.41). Catalysed by glutamate-5-semialdehyde dehydrogenase: proA (MTES_3357).
N-Acetyl-L-glutamate 5-semialdehyde <=> N-Acetyl-L-glutamate 5-phosphate. N-Acetyl-L-glutamate 5-semialdehyde + Orthophosphate + NADP+ <=> N-Acetyl-L-glutamate 5-phosphate + NADPH + H+ (R03443, EC 1.2.1.38). Catalysed by N-acetyl-gamma-glutamyl-phosphate reductase: argC (MTES_0274).
N-Methylputrescine <=> 1-Methylpyrrolinium. N-Methylputrescine + Oxygen + H+ <=> 1-Methylpyrrolinium + Hydrogen peroxide + Ammonia (R04027, EC 1.4.3.21). Catalysed by primary-amine oxidase: MTES_0658, MTES_2618.
sn-Glycerol 3-phosphate <=> Glycerone phosphate. sn-Glycerol 3-phosphate + NAD+ <=> Glycerone phosphate + NADH + H+ (R00842, EC 1.1.1.94). Catalysed by glycerol-3-phosphate dehydrogenase (NAD(P)+): gpsA (MTES_3234).
sn-Glycerol 3-phosphate <=> Glycerone phosphate. sn-Glycerol 3-phosphate + NADP+ <=> Glycerone phosphate + NADPH + H+ (R00844, EC 1.1.1.94). Catalysed by glycerol-3-phosphate dehydrogenase (NAD(P)+): gpsA.
sn-Glycerol 3-phosphate <=> Glycerone phosphate. sn-Glycerol 3-phosphate + FAD <=> Glycerone phosphate + FADH2 (R00848, EC 1.1.5.3). Catalysed by glycerol-3-phosphate dehydrogenase: MTES_0399.
D-Ribulose 5-phosphate <=> D-Xylulose 5-phosphate (R01529, EC 5.1.3.1). Catalysed by ribulose-phosphate 3-epimerase: MTES_3548.

The pathway described above: Biosynthesis of secondary metabolites - Microbacterium testaceum
KEGG pathway mts01110
